1674828.0 (lanl/friendlyNets): Transport
Organism: Bacteroidales bacterium Bact_14
106 reactions and 59 genes.
The model file names no subsystems; reactions are grouped by the subsystem or pathway that their identifiers have in BiGG, VMH, KEGG or MetaCyc, so a group may be only a fragment of its pathway.

1. ADNt2r
   H+ [extracellular space] + Adenosine [extracellular space] ⇌ Adenosine [cytosol] + H+ [cytosol]
   Genes: MDA3821779.1

2. Transport of dicarboxylates, extracellular, EC 2.A.56.-.-
   Fumarate [extracellular space] + H+ [extracellular space] ⇌ Fumarate [cytosol] + H+ [cytosol]
   Genes: MDA3822012.1

3. hydrogenase (ubiquinone-8: 2 protons) (periplasm), EC 1.18.99.1
   H2 [cytosol] + Ubiquinone-8 [cytosol] + 2 H+ [cytosol] → Ubiquinol-8 [cytosol] + 2 H+ [extracellular space]
   Genes: MDA3823630.1 or MDA3821933.1

4. Transport of succinate, extracellular, EC 2.A.56.-.-
   Succinate [extracellular space] + H+ [extracellular space] ⇌ Succinate [cytosol] + H+ [cytosol]
   Genes: MDA3822012.1

5. oligopeptide-transporting ATPase, EC 3.6.3.23, 3.A.1.5.-
   L-alanylglycine [extracellular space] + H2O [cytosol] + ATP [cytosol] → L-alanylglycine [cytosol] + ADP [cytosol] + Phosphate [cytosol] + H+ [cytosol]
   Genes: MDA3822287.1

6. deoxyuridine transport in via proton symport (periplasm)
   Deoxyuridine [extracellular space] + H+ [extracellular space] ⇌ Deoxyuridine [cytosol] + H+ [cytosol]
   Genes: MDA3821779.1

7. Dipeptide transport via ABC system (ala-thr), EC 3.A.1.5.-
   ala-L-Thr-L [extracellular space] + H2O [cytosol] + ATP [cytosol] → ala-L-Thr-L [cytosol] + ADP [cytosol] + Phosphate [cytosol] + H+ [cytosol]
   Genes: MDA3822287.1

8. phosphate ABC transporter permease protein
   PPi [cytosol] + H+ [cytosol] → PPi [extracellular space] + H+ [extracellular space]
   Genes: MDA3821604.1

9. Dipeptide transport via ABC system (ala-glu), EC 3.A.1.5.-
   ala-L-glu-L [extracellular space] + H2O [cytosol] + ATP [cytosol] → ala-L-glu-L [cytosol] + ADP [cytosol] + Phosphate [cytosol] + H+ [cytosol]
   Genes: MDA3822287.1

10. salicin transport via PEP:Pyr PTS
   Salicin [extracellular space] + Phosphoenolpyruvate [cytosol] ⇌ Salicin-6P [cytosol] + Pyruvate [cytosol]
   Genes: MDA3821686.1 or MDA3821947.1

11. D-glucosamine transport via PEP:Pyr PTS
   GLUM [extracellular space] + Phosphoenolpyruvate [cytosol] ⇌ D-Glucosamine phosphate [cytosol] + Pyruvate [cytosol]
   Genes: MDA3821686.1 or MDA3821947.1

12. D-fructose transport via PEP:Pyr PTS
   D-Fructose [extracellular space] + Phosphoenolpyruvate [cytosol] ⇌ D-fructose-1-phosphate [cytosol] + Pyruvate [cytosol]
   Genes: MDA3821686.1 or MDA3821947.1

13. mannitol transport via PEP:Pyr PTS
   D-Mannitol [extracellular space] + Phosphoenolpyruvate [cytosol] ⇌ D-mannitol-1-phosphate [cytosol] + Pyruvate [cytosol]
   Genes: MDA3821686.1 or MDA3821947.1

14. maltose transport via PEP:Pyr PTS
   Maltose [extracellular space] + Phosphoenolpyruvate [cytosol] ⇌ maltose-6-phosphate [cytosol] + Pyruvate [cytosol]
   Genes: MDA3821686.1 or MDA3821947.1

15. sucrose transport via PEP:Pyr PTS
   Sucrose [extracellular space] + Phosphoenolpyruvate [cytosol] ⇌ 6-Phosphosucrose [cytosol] + Pyruvate [cytosol]
   Genes: MDA3821686.1 or MDA3821947.1

16. Galactitol transport via PEP:Pyr PTS
   Dulcose [extracellular space] + Phosphoenolpyruvate [cytosol] ⇌ Galactitol 1-phosphate [cytosol] + Pyruvate [cytosol]
   Genes: MDA3821686.1 or MDA3821947.1

17. N-Acetyl-D-glucosamine transport via PEP:Pyr PTS
   N-Acetyl-D-glucosamine [extracellular space] + Phosphoenolpyruvate [cytosol] ⇌ N-Acetyl-D-glucosamine 6-phosphate [cytosol] + Pyruvate [cytosol]
   Genes: MDA3821686.1 or MDA3821947.1

18. arbutin transport via PEP:Pyr PTS
   Ursin [extracellular space] + Phosphoenolpyruvate [cytosol] ⇌ Arbutin-6P [cytosol] + Pyruvate [cytosol]
   Genes: MDA3821686.1 or MDA3821947.1

19. D-sorbitol transport via PEP:Pyr PTS (periplasm)
   Sorbitol [extracellular space] + Phosphoenolpyruvate [cytosol] ⇌ Sorbitol 6-phosphate [cytosol] + Pyruvate [cytosol]
   Genes: MDA3821686.1 or MDA3821947.1

20. D-mannose transport via PEP:Pyr PTS
   D-Mannose [extracellular space] + Phosphoenolpyruvate [cytosol] ⇌ D-mannose-6-phosphate [cytosol] + Pyruvate [cytosol]
   Genes: MDA3821686.1 or MDA3821947.1

21. D-glucose transport via PEP:Pyr PTS
   D-Glucose [extracellular space] + Phosphoenolpyruvate [cytosol] ⇌ Pyruvate [cytosol] + D-glucose-6-phosphate [cytosol]
   Genes: MDA3821686.1 or MDA3821947.1

22. trehalose transport via PEP:Pyr PTS
   TRHL [extracellular space] + Phosphoenolpyruvate [cytosol] ⇌ Pyruvate [cytosol] + Trehalose 6-phosphate [cytosol]
   Genes: MDA3821686.1 or MDA3821947.1

23. Cob(1)alamin transport via ABC system (periplasm), EC 3.6.3.33
   Cbl [extracellular space] + H2O [cytosol] + ATP [cytosol] → Cbl [cytosol] + ADP [cytosol] + Phosphate [cytosol] + H+ [cytosol]
   Genes: MDA3821600.1 or MDA3821551.1 or MDA3821552.1

24. INSt2r
   Inosine [extracellular space] + H+ [extracellular space] ⇌ H+ [cytosol] + Inosine [cytosol]
   Genes: MDA3821779.1

25. ATP phosphohydrolase (glycerol-3-phosphate-importing), EC 3.6.3.20, 7.6.2.j
   Glycerol-3-phosphate [extracellular space] + H2O [cytosol] + ATP [cytosol] → ADP [cytosol] + Phosphate [cytosol] + H+ [cytosol] + Glycerol-3-phosphate [cytosol]
   Genes: MDA3823012.1

26. Transport of cytidine, extracellular
   Cytidine [extracellular space] + H+ [extracellular space] ⇌ H+ [cytosol] + Cytidine [cytosol]
   Genes: MDA3821779.1

27. nonpolar-amino-acid-transporting ATPase, EC 3.6.3.22
   L-Leucine [extracellular space] + H2O [cytosol] + ATP [cytosol] → L-Leucine [cytosol] + ADP [cytosol] + Phosphate [cytosol] + H+ [cytosol]
   Genes: MDA3822738.1

28. Transport of thymidine, extracellular
   Thymidine [extracellular space] + H+ [extracellular space] ⇌ Thymidine [cytosol] + H+ [cytosol]
   Genes: MDA3821779.1

29. L-arabinose transport via proton symport
   L-Arabinose [extracellular space] + H+ [extracellular space] ⇌ L-Arabinose [cytosol] + H+ [cytosol]
   Genes: MDA3822021.1

30. chromate transport out via proton antiport, EC 2.A.51.-.-
   chromate [cytosol] + H+ [extracellular space] ⇌ chromate [extracellular space] + H+ [cytosol]
   Genes: MDA3822418.1

31. oligopeptide-transporting ATPase, EC 3.6.3.23, 3.A.1.5.-
   Cys-Gly [extracellular space] + H2O [cytosol] + ATP [cytosol] → Cys-Gly [cytosol] + ADP [cytosol] + Phosphate [cytosol] + H+ [cytosol]
   Genes: MDA3822287.1 or MDA3823006.1

32. Ammonia transport via diffusion
   NH3 [extracellular space] ⇌ NH3 [cytosol]
   Genes: MDA3823409.1 or MDA3821503.1

33. arginine/ornithine antiporter (periplasm)
   L-Arginine [extracellular space] + Ornithine [cytosol] ⇌ Ornithine [extracellular space] + L-Arginine [cytosol]
   Genes: MDA3821808.1 or MDA3821807.1

34. potassium irreversible transport via proton symporter, EC 2.A.37.-.-
   K+ [extracellular space] + H+ [extracellular space] ⇌ K+ [cytosol] + H+ [cytosol]
   Genes: MDA3821398.1 or MDA3821399.1

35. NMN permease (periplasm)
   Nicotinamide ribonucleotide [extracellular space] ⇌ Nicotinamide ribonucleotide [cytosol]
   Genes: MDA3822035.1

36. oligopeptide-transporting ATPase, EC 3.6.3.23, 3.A.1.5.-
   Gly-Met [extracellular space] + H2O [cytosol] + ATP [cytosol] → Gly-Met [cytosol] + ADP [cytosol] + Phosphate [cytosol] + H+ [cytosol]
   Genes: MDA3822287.1

37. phosphate-transporting ATPase, EC 3.6.3.27, 3.A.1.7.-, 7.3.2.1
   Phosphate [extracellular space] + H2O [cytosol] + ATP [cytosol] → ADP [cytosol] + 2 Phosphate [cytosol] + H+ [cytosol]
   Genes: MDA3822361.1

38. cytochrome oxidase bo3 (ubiquinol-8: 2.5 protons)
   0.5 O2 [cytosol] + 2.5 H+ [cytosol] + Ubiquinol-8 [cytosol] → H2O [cytosol] + 2.5 H+ [extracellular space] + Ubiquinone-8 [cytosol]
   Genes: (MDA3823629.1 and (MDA3823630.1 or MDA3821933.1)) or MDA3822668.1

39. Transport of deoxyadenosine, extracellular
   Deoxyadenosine [extracellular space] + H+ [extracellular space] ⇌ Deoxyadenosine [cytosol] + H+ [cytosol]
   Genes: MDA3821779.1

40. zinc transport via ABC system, EC 3.A.1.15.-, 7.2.2.s
   Zn2+ [extracellular space] + H2O [cytosol] + ATP [cytosol] → Zn2+ [cytosol] + ADP [cytosol] + Phosphate [cytosol] + H+ [cytosol]
   Genes: MDA3822905.1 or MDA3822904.1 or MDA3822906.1

41. Uridine permease
   Uridine [extracellular space] + H+ [extracellular space] ⇌ H+ [cytosol] + Uridine [cytosol]
   Genes: MDA3821779.1

42. oligopeptide-transporting ATPase, EC 3.6.3.23, 3.A.1.5.-
   ala-L-asp-L [extracellular space] + H2O [cytosol] + ATP [cytosol] → ala-L-asp-L [cytosol] + ADP [cytosol] + Phosphate [cytosol] + H+ [cytosol]
   Genes: MDA3822287.1

43. Transport of deoxycytidine, extracellular
   Deoxycytidine [extracellular space] + H+ [extracellular space] ⇌ H+ [cytosol] + Deoxycytidine [cytosol]
   Genes: MDA3821779.1

44. Gly-Phe ABC transporters, EC 3.A.1.5.-
   Gly-Phe [extracellular space] + H2O [cytosol] + ATP [cytosol] → ADP [cytosol] + Phosphate [cytosol] + H+ [cytosol] + Gly-Phe [cytosol]
   Genes: MDA3822287.1

45. D-xylose transport in via proton symport
   Xylose [extracellular space] + H+ [extracellular space] ⇌ Xylose [cytosol] + H+ [cytosol]
   Genes: MDA3822021.1 or MDA3823938.1 or MDA3823493.1

46. formate dehydrogenase (quinone-8: 2 protons), EC 1.2.2.1
   Formate [cytosol] + 3 H+ [cytosol] + Ubiquinone-8 [cytosol] → CO2 [cytosol] + 2 H+ [extracellular space] + Ubiquinol-8 [cytosol]
   Genes: MDA3821853.1

47. Gly-Cys ABC transporters, EC 3.A.1.5.-
   Gly-Cys [extracellular space] + H2O [cytosol] + ATP [cytosol] → ADP [cytosol] + Phosphate [cytosol] + H+ [cytosol] + Gly-Cys [cytosol]
   Genes: MDA3822287.1 or MDA3824312.1

48. deoxyguanosine transport in via proton symport (periplasm)
   Deoxyguanosine [extracellular space] + H+ [extracellular space] ⇌ H+ [cytosol] + Deoxyguanosine [cytosol]
   Genes: MDA3821779.1

49. NADH dehydrogenase (ubiquinone-8 & 3.5 protons), EC 1.6.5.3
   NADH [cytosol] + 4.5 H+ [cytosol] + Ubiquinone-8 [cytosol] ⇌ NAD [cytosol] + 3.5 H+ [extracellular space] + Ubiquinol-8 [cytosol]
   Genes: MDA3822009.1 and MDA3822011.1 and MDA3822008.1 and (MDA3821454.1 or MDA3823945.1) and MDA3822010.1 and MDA3823946.1

50. oligopeptide-transporting ATPase, EC 3.6.3.23, 3.A.1.5.-
   Gly-Gln [extracellular space] + H2O [cytosol] + ATP [cytosol] → ADP [cytosol] + Phosphate [cytosol] + H+ [cytosol] + Gly-Gln [cytosol]
   Genes: MDA3822287.1

51. deoxyinosine transport in via proton symport (periplasm)
   Deoxyinosine [extracellular space] + H+ [extracellular space] ⇌ Deoxyinosine [cytosol] + H+ [cytosol]
   Genes: MDA3821779.1

52. ATP phosphohydrolase (vitamin B12-importing), EC 3.6.3.33
   Vitamin B12r [extracellular space] + H2O [cytosol] + ATP [cytosol] → Vitamin B12r [cytosol] + ADP [cytosol] + Phosphate [cytosol] + H+ [cytosol]
   Genes: MDA3821600.1

53. D-galactose transport in via proton symport
   Galactose [extracellular space] + H+ [extracellular space] ⇌ H+ [cytosol] + Galactose [cytosol]
   Genes: MDA3822021.1

54. glycine transport in via sodium symport (periplasm)
   Glycine [extracellular space] + Na+ [extracellular space] ⇌ Na+ [cytosol] + Glycine [cytosol]
   Genes: MDA3821681.1

55. iron (II) transport via diffusion (extracellular to periplasm)
   Fe2+ [cytosol] ⇌ Fe2+ [extracellular space]
   Genes: MDA3823542.1

56. monosaccharide-transporting ATPase, EC 3.6.3.17
   Thyminose [extracellular space] + H2O [cytosol] + ATP [cytosol] → Thyminose [cytosol] + ADP [cytosol] + Phosphate [cytosol] + H+ [cytosol]
   Genes: MDA3821134.1

57. Maltose-ABC transport, EC 3.6.3.18, 3.6.3.19, 3.A.1.1.-
   H2O [cytosol] + ATP [cytosol] + Maltose [extracellular space] → ADP [cytosol] + Phosphate [cytosol] + H+ [cytosol] + Maltose [cytosol]
   Genes: MDA3822189.1 or MDA3823229.1 or MDA3823700.1 or MDA3822190.1

58. Inorganic phosphate transporter, EC 2.A.20.-.-
   Phosphate [cytosol] + H+ [cytosol] → Phosphate [extracellular space] + H+ [extracellular space]
   Genes: MDA3821604.1

59. Gly-Try ABC transporters, EC 3.A.1.5.-
   Gly-Tyr [extracellular space] + H2O [cytosol] + ATP [cytosol] → ADP [cytosol] + Phosphate [cytosol] + H+ [cytosol] + Gly-Tyr [cytosol]
   Genes: MDA3822287.1

60. Proton sodium antiport
   H+ [cytosol] + Na+ [extracellular space] ⇌ H+ [extracellular space] + Na+ [cytosol]
   Genes: MDA3822054.1 or MDA3822474.1

61. chloride (Cl-1) transport via diffusion (extracellular to periplasm)
   Cl- [cytosol] ⇌ Cl- [extracellular space]
   Genes: MDA3823207.1 or MDA3823207.1

62. oligopeptide-transporting ATPase, EC 3.6.3.23, 3.A.1.5.-
   Ala-Leu [extracellular space] + H2O [cytosol] + ATP [cytosol] → ADP [cytosol] + Phosphate [cytosol] + H+ [cytosol] + Ala-Leu [cytosol]
   Genes: MDA3822287.1

63. oligopeptide-transporting ATPase, EC 3.6.3.23
   gly-asp-L [extracellular space] + H2O [cytosol] + ATP [cytosol] → ADP [cytosol] + Phosphate [cytosol] + H+ [cytosol] + gly-asp-L [cytosol]
   Genes: MDA3822287.1

64. phosphate transport in/out via three Na+ symporter, EC 2.A.58.-.-
   Phosphate [extracellular space] + 3 Na+ [extracellular space] ⇌ Phosphate [cytosol] + 3 Na+ [cytosol]
   Genes: MDA3822276.1

65. cytochrome oxidase bd (menaquinol-8: 2 protons) (periplasm)
   0.5 O2 [cytosol] + 2 H+ [cytosol] + Menaquinol 8 [cytosol] → H2O [cytosol] + 2 H+ [extracellular space] + Menaquinone 8 [cytosol]
   Genes: MDA3823630.1 or MDA3821933.1 or MDA3822668.1 or MDA3823629.1

66. Dipeptide transport via ABC system (gly-pro-L), EC 3.A.1.5.-
   gly-pro-L [extracellular space] + H2O [cytosol] + ATP [cytosol] → ADP [cytosol] + Phosphate [cytosol] + H+ [cytosol] + gly-pro-L [cytosol]
   Genes: MDA3822287.1

67. sulfate transport in via proton symport, EC 2.A.53.-.-
   Sulfate [extracellular space] + H+ [extracellular space] ⇌ Sulfate [cytosol] + H+ [cytosol]
   Genes: MDA3821698.1

68. Gly-Leu ABC transporters, EC 3.A.1.5.-
   Gly-Leu [extracellular space] + H2O [cytosol] + ATP [cytosol] → ADP [cytosol] + Phosphate [cytosol] + H+ [cytosol] + Gly-Leu [cytosol]
   Genes: MDA3822287.1

69. nonpolar-amino-acid-transporting ATPase, EC 3.6.3.22
   L-Isoleucine [extracellular space] + H2O [cytosol] + ATP [cytosol] → ADP [cytosol] + Phosphate [cytosol] + H+ [cytosol] + L-Isoleucine [cytosol]
   Genes: MDA3822738.1

70. Biotin ABC transporter
   BIOT [extracellular space] + H2O [cytosol] + ATP [cytosol] → BIOT [cytosol] + ADP [cytosol] + Phosphate [cytosol] + H+ [cytosol]
   Genes: MDA3821453.1

71. potassium transport out via proton antiport, EC 2.A.37.-.-
   H+ [extracellular space] + K+ [cytosol] ⇌ H+ [cytosol] + K+ [extracellular space]
   Genes: MDA3824306.1 or MDA3824057.1

72. Vitamin ABC transport
   Vitamin B12 [extracellular space] + H2O [cytosol] + ATP [cytosol] → Vitamin B12 [cytosol] + ADP [cytosol] + Phosphate [cytosol] + H+ [cytosol]
   Genes: MDA3821551.1 or MDA3821600.1 or MDA3821552.1

73. Dipeptide transport via ABC system (gly-glu)
   gly-glu-L [extracellular space] + H2O [cytosol] + ATP [cytosol] → ADP [cytosol] + Phosphate [cytosol] + H+ [cytosol] + gly-glu-L [cytosol]
   Genes: MDA3822287.1

74. oligopeptide-transporting ATPase, EC 3.6.3.23, 3.A.1.5.-
   Ala-Gln [extracellular space] + H2O [cytosol] + ATP [cytosol] → ADP [cytosol] + Phosphate [cytosol] + H+ [cytosol] + Ala-Gln [cytosol]
   Genes: MDA3822287.1

75. Dipeptide transport via ABC system (met-ala), EC 3.A.1.5.-
   met-L-ala-L [extracellular space] + H2O [cytosol] + ATP [cytosol] → ADP [cytosol] + Phosphate [cytosol] + H+ [cytosol] + met-L-ala-L [cytosol]
   Genes: MDA3822287.1

76. nonpolar-amino-acid-transporting ATPase, EC 3.6.3.22
   L-Valine [extracellular space] + H2O [cytosol] + ATP [cytosol] → ADP [cytosol] + Phosphate [cytosol] + H+ [cytosol] + L-Valine [cytosol]
   Genes: MDA3822738.1

77. Dipeptide transport via ABC system (gly-asn), EC 3.A.1.5.-
   gly-asn-L [extracellular space] + H2O [cytosol] + ATP [cytosol] → gly-asn-L [cytosol] + ADP [cytosol] + Phosphate [cytosol] + H+ [cytosol]
   Genes: MDA3822287.1

78. Potassium uptake, EC 1.A.1.-.-
   K+ [extracellular space] ⇌ K+ [cytosol]
   Genes: MDA3823066.1 or MDA3821119.1

79. oligopeptide-transporting ATPase, EC 3.6.3.23, 3.A.1.5.-
   Ala-His [extracellular space] + H2O [cytosol] + ATP [cytosol] → ADP [cytosol] + Phosphate [cytosol] + H+ [cytosol] + Ala-His [cytosol]
   Genes: MDA3822287.1

80. L-rhamnose transport via proton symport
   L-Rhamnose [extracellular space] + H+ [extracellular space] ⇌ H+ [cytosol] + L-Rhamnose [cytosol]
   Genes: MDA3823021.1

81. Adenosylcobalamin transport via ABC system (periplasm), EC 3.6.3.33
   Calomide [extracellular space] + H2O [cytosol] + ATP [cytosol] → ADP [cytosol] + Phosphate [cytosol] + H+ [cytosol] + Calomide [cytosol]
   Genes: MDA3821552.1 or MDA3821600.1 or MDA3821551.1

82. D-alanyl-D-alanine (DalaDala) transport via ABC system (periplasm), EC 3.6.3.23
   Ala-Ala [extracellular space] + H2O [cytosol] + ATP [cytosol] → ADP [cytosol] + Phosphate [cytosol] + H+ [cytosol] + Ala-Ala [cytosol]
   Genes: MDA3823006.1

83. TRANS-RXN-213.ce
   Oxalate [extracellular space] + Formate [cytosol] ⇌ Formate [extracellular space] + Oxalate [cytosol]
   Genes: MDA3821855.1

84. H2Ot5
   H2O [cytosol] → H2O [extracellular space]

85. Mg2+-importing ATPase, EC 3.6.3.2, 7.2.2.m
   Mg [extracellular space] + H2O [cytosol] + ATP [cytosol] → Mg [cytosol] + ADP [cytosol] + Phosphate [cytosol] + H+ [cytosol]

86. ATP phosphohydrolase (ferric-ion-transporting), EC 3.6.3.30, 7.2.2.e
   fe3 [extracellular space] + H2O [cytosol] + ATP [cytosol] → fe3 [cytosol] + ADP [cytosol] + Phosphate [cytosol] + H+ [cytosol]

87. O2 transport via diffusion
   O2 [extracellular space] ⇌ O2 [cytosol]

88. CO2 transporter via diffusion
   CO2 [extracellular space] ⇌ CO2 [cytosol]

89. CoA transporter
   CoA [extracellular space] → CoA [cytosol]

90. calcium transport in/out via proton antiporter, EC 2.A.19.-.-
   Ca2+ [extracellular space] + H+ [cytosol] → Ca2+ [cytosol] + H+ [extracellular space]

91. Copper transport via ABC system
   H2O [cytosol] + ATP [cytosol] + Cu2+ [extracellular space] → ADP [cytosol] + Phosphate [cytosol] + Cu2+ [cytosol] + H+ [cytosol]

92. Trimetaphosphate transport in via proton symport
   H+ [extracellular space] + Thiamine phosphate [extracellular space] → H+ [cytosol] + Thiamine phosphate [cytosol]

93. Transport of 7,8-diaminononanoate, extracellular
   7-8-Diaminononanoate [cytosol] + H+ [cytosol] → H+ [extracellular space] + 7-8-Diaminononanoate [extracellular space]

94. Heme transport via ABC system
   H2O [cytosol] + ATP [cytosol] + Heme [extracellular space] → ADP [cytosol] + Phosphate [cytosol] + Heme [cytosol] + H+ [cytosol]

95. L-tryptophan transport in via proton symport, EC 2.A.3.1.-
   L-Tryptophan [extracellular space] + H+ [extracellular space] → L-Tryptophan [cytosol] + H+ [cytosol]

96. Tetradecanoate transport via proton symport
   H+ [extracellular space] + Myristic acid [extracellular space] → H+ [cytosol] + Myristic acid [cytosol]

97. manganese transport in via proton symport, EC 2.A.55.-.-
   Mn2+ [extracellular space] + H+ [extracellular space] → Mn2+ [cytosol] + H+ [cytosol]

98. cobalt (Co+2) transport via diffusion (extracellular to periplasm)
   Co2+ [extracellular space] → Co2+ [cytosol]

99. Transport of 8-amino-7-oxononanoate, extracellular
   H+ [extracellular space] + 8-Amino-7-oxononanoate [extracellular space] → H+ [cytosol] + 8-Amino-7-oxononanoate [cytosol]

100. folate transport via proton simport
   H+ [extracellular space] + Folate [extracellular space] → H+ [cytosol] + Folate [cytosol]

101. 1,2 diacylglycerol transport via flipping (periplasm to cytoplasm, n-C18:0)
   1,2-Diacyl-sn-glycerol dioctadecanoyl [extracellular space] → 1,2-Diacyl-sn-glycerol dioctadecanoyl [cytosol]

102. magnesium (Mg+2) transport in/out via proton antiport (periplasm)
   2 H+ [cytosol] + Mg [extracellular space] → 2 H+ [extracellular space] + Mg [cytosol]

103. TRANS-RXNBWI-115525
   H+ [cytosol] + fe3 [extracellular space] → H+ [extracellular space] + fe3 [cytosol]

104. Butyrate_exchange
   Butyrate [extracellular space] → Butyrate [cytosol]

105. monosaccharide-transporting ATPase, EC 3.6.3.17
   D-Ribose [extracellular space] + H2O [cytosol] + ATP [cytosol] → ADP [cytosol] + Phosphate [cytosol] + H+ [cytosol] + D-Ribose [cytosol]
   Genes: MDA3821134.1

106. D-ribose transport out via ABC system, EC 3.A.1.2.-
   H2O [cytosol] + ATP [cytosol] + D-Ribose [cytosol] → ADP [cytosol] + Phosphate [cytosol] + H+ [cytosol] + D-Ribose [extracellular space]
   Genes: MDA3821134.1